v4.1.2 (Halion1/dFBA-Y.lipo): Cysteine and methionine metabolism
Organism: Yarrowia lipolytica
52 reactions and 35 genes.

reaction | equation | compartment | EC | gene rule | PMID
2,3-diketo-5-methylthio-1-phosphopentane degradation reaction | 5-(methylsulfanyl)-2,3-dioxopentyl phosphate + 3 H2O => 4-methylthio-2-oxobutanoate + formate + 6 H+ + phosphate | cytoplasm | 1.13.11.54, 3.1.3.77 | YALI0D16797g and YALI0A14498g | 14506228
2-oxo-4-methyl-3-carboxypentanoate decarboxylation | (2S)-2-isopropyl-3-oxosuccinate + H+ => 4-methyl-2-oxopentanoate + CO2 | cytoplasm | 2.6.1.42 | YALI0F19910g | -
leucine transaminase | 2-oxoglutarate + L-leucine <=> 4-methyl-2-oxopentanoate + L-glutamate | cytoplasm | 2.6.1.42 | YALI0F19910g | 9748245
2-aminoadipate transaminase | 2-oxoadipic acid + L-glutamate <=> 2-oxoglutarate + L-2-aminoadipate | cytoplasm | 2.6.1.39, 2.6.1.57, 2.6.1.7 | YALI0E08360g or YALI0E20977g or YALI0E28787g | 10714900, 19342587
aspartate transaminase | 2-oxoglutarate + L-aspartate <=> L-glutamate + oxaloacetate | cytoplasm | 2.6.1.1 | YALI0B02178g or YALI0F29337g | 1859361
gamma-glutamylcysteine synthetase | ATP + L-cysteine + L-glutamate => ADP + H+ + L-gamma-glutamyl-L-cysteine + phosphate | cytoplasm | 6.3.2.2 | YALI0E30129g | -
glutathione synthetase | ATP + L-gamma-glutamyl-L-cysteine + L-glycine => ADP + glutathione + H+ + phosphate | cytoplasm | 6.3.2.3 | YALI0C17831g | -
isoleucine transaminase | 2-oxoglutarate + L-isoleucine <=> (S)-3-methyl-2-oxopentanoate + L-glutamate | cytoplasm | 2.6.1.42 | YALI0F19910g | 8798704
phenylalanine transaminase | 2-oxoglutarate + L-phenylalanine <=> keto-phenylpyruvate + L-glutamate | cytoplasm | 2.6.1.39, 2.6.1.57 | YALI0E20977g | 9491082, 9491083
tyrosine transaminase | 3-(4-hydroxyphenyl)pyruvate + L-glutamate <=> 2-oxoglutarate + L-tyrosine | cytoplasm | 2.6.1.39, 2.6.1.57 | YALI0E20977g | 9491082, 9491083
L-erythro-4-hydroxyglutamate:2-oxoglutarate aminotransferase | 2-oxoglutarate + erythro-4-hydroxy-L-glutamic acid => L-glutamate + 4-hydroxy-2-oxoglutarate | cytoplasm | 2.6.1.1 | YALI0B02178g or YALI0F29337g | -
valine transaminase | 2-oxoglutarate + L-valine <=> 3-methyl-2-oxobutanoate + L-glutamate | cytoplasm | 2.6.1.42 | YALI0F19910g | 9748245
tryptophan transaminase | 2-oxoglutarate + L-tryptophan => indole-3-pyruvate + L-glutamate | cytoplasm | 2.6.1.39, 2.6.1.57 | YALI0E20977g | 9491082, 9491083
malate dehydrogenase, cytoplasmic | (S)-malate + NAD <=> H+ + NADH + oxaloacetate | cytoplasm | 1.1.1.37 | YALI0E14190g | 11914276
2-oxo-4-methyl-3-carboxypentanoate decarboxylation | (2S)-2-isopropyl-3-oxosuccinate + H+ => 4-methyl-2-oxopentanoate + CO2 | mitochondrion | 2.6.1.42 | YALI0D01265g | -
leucine transaminase | 2-oxoglutarate + L-leucine <=> 4-methyl-2-oxopentanoate + L-glutamate | mitochondrion | 2.6.1.42 | YALI0D01265g | 8798704
aspartate transaminase | L-glutamate + oxaloacetate => 2-oxoglutarate + L-aspartate | mitochondrion | 2.6.1.1 | YALI0B02178g or YALI0F29337g | 1482685
isoleucine transaminase | 2-oxoglutarate + L-isoleucine <=> (S)-3-methyl-2-oxopentanoate + L-glutamate | mitochondrion | 2.6.1.42 | YALI0D01265g | 8798704
valine transaminase, mitochondiral | 2-oxoglutarate + L-valine <=> 3-methyl-2-oxobutanoate + L-glutamate | mitochondrion | 2.6.1.42 | YALI0D01265g | 9748245
L-erythro-4-hydroxyglutamate:2-oxoglutarate aminotransferase | 2-oxoglutarate + erythro-4-hydroxy-L-glutamic acid => L-glutamate + 4-hydroxy-2-oxoglutarate | mitochondrion | 2.6.1.1 | YALI0B02178g or YALI0F29337g | -
aspartate kinase | ATP + L-aspartate => 4-phospho-L-aspartate + ADP | cytoplasm | 2.7.2.4 | YALI0D11704g | 9315655
aspartate-semialdehyde dehydrogenase | 4-phospho-L-aspartate + H+ + NADPH => L-aspartate 4-semialdehyde + NADP(+) + phosphate | cytoplasm | 1.2.1.11 | YALI0D13596g | 2570346
homoserine dehydrogenase (NADH) | H+ + L-aspartate 4-semialdehyde + NADH => L-homoserine + NAD | cytoplasm | 1.1.1.3 | YALI0D01089g | 8500624, 11341914
homoserine O-trans-acetylase | acetyl-CoA + L-homoserine => CoA + O-acetyl-L-homoserine | cytoplasm | 2.3.1.31 | YALI0E00836g | 16232856
cystathionine gamma-synthase | L-cysteine + O-acetyl-L-homoserine => acetate + H+ + L-cystathionine | cytoplasm | 2.5.1.48 | YALI0D17402g | 10821189
cystathionine b-lyase | H2O + L-cystathionine => ammonium + L-homocysteine + pyruvate | cytoplasm | 4.4.1.8 | YALI0D00605g | 10922376
5-methyltetrahydropteroyltriglutamate-homocysteine S-methyltransferase | 5-methyltetrahydropteroyltri-L-glutamic acid + L-homocysteine => L-methionine + tetrahydropteroyltri-L-glutamic acid | cytoplasm | 2.1.1.14 | YALI0E12683g | 3542720
methionine adenosyltransferase | ATP + H2O + L-methionine => diphosphate + phosphate + S-adenosyl-L-methionine | cytoplasm | 2.5.1.6 | YALI0B14509g | 194884
adenosylmethionine decarboxylase | H+ + S-adenosyl-L-methionine => CO2 + S-adenosylmethioninamine | cytoplasm | 4.1.1.50 | YALI0E20361g | 3087344
spermidine synthase | putrescine + S-adenosylmethioninamine => 5'-S-methyl-5'-thioadenosine + H+ + spermidine | cytoplasm | 2.5.1.16 | YALI0E04763g or YALI0E33143g | -
5'-methylthioadenosine phosphorylase | 5'-S-methyl-5'-thioadenosine + phosphate => adenine + S-methyl-5-thio-alpha-D-ribose 1-phosphate | cytoplasm | 2.4.2.28 | YALI0B13420g | 14506228
spermine synthase | S-adenosylmethioninamine + spermidine => 5'-S-methyl-5'-thioadenosine + H+ + spermine | cytoplasm | 2.5.1.22 | YALI0E04763g or YALI0E33143g | -
homocysteine S-methyltransferase | L-homocysteine + S-adenosyl-L-methionine => H+ + L-methionine + S-adenosyl-L-homocysteine | cytoplasm | 2.1.1.10 | YALI0F25641g | 11013242
adenosylhomocysteinase | H2O + S-adenosyl-L-homocysteine => adenosine + L-homocysteine | cytoplasm | 3.3.1.1 | YALI0F11759g | 15556636
cystathionine beta-synthase | L-homocysteine + L-serine => H2O + L-cystathionine | cytoplasm | 4.2.1.22 | YALI0E09108g | 10766767
cystathionine g-lyase | H2O + L-cystathionine => 2-oxobutanoate + ammonium + L-cysteine | cytoplasm | 4.4.1.1 | YALI0D00605g or YALI0F05874g | 1577698
O-succinylhomoserine lyase (L-cysteine) | L-cysteine + O-succinyl-L-homoserine <=> H+ + L-cystathionine + succinate | cytoplasm | 4.4.1.1 | YALI0D00605g or YALI0F05874g | 8511969
methionine synthase | 5-methyltetrahydrofolate + L-homocysteine => H+ + L-methionine + THF | cytoplasm | 2.1.1.14 | YALI0E12683g | 16083849
O-acetylhomoserine (thiol)-lyase | methanethiol + O-acetyl-L-homoserine => acetate + H+ + L-methionine | cytoplasm | 2.5.1.47, 2.5.1.49 | YALI0D25168g | 15042590
O-acetylhomoserine (thiol)-lyase | hydrogen sulfide + O-acetyl-L-homoserine => acetate + H+ + L-homocysteine | cytoplasm | 2.5.1.47, 2.5.1.49 | YALI0D25168g | 15042590
homoserine dehydrogenase (NADP) | H+ + L-aspartate 4-semialdehyde + NADPH => L-homoserine + NADP(+) | cytoplasm | 1.1.1.3 | YALI0D01089g | 8500624
cysteine synthase | hydrogen sulfide + O-acetyl-L-serine => acetate + H+ + L-cysteine | cytoplasm | 2.5.1.47, 2.5.1.49 | YALI0D25168g | 21623372, 7765825
L-serine deaminase | L-serine => ammonium + pyruvate | cytoplasm | 4.3.1.17, 4.3.1.19 | YALI0E10307g | 2194168
L-threonine deaminase | L-threonine => 2-oxobutanoate + ammonium | cytoplasm | 4.3.1.17, 4.3.1.19 | YALI0E10307g | 1628804
malate dehydrogenase | (S)-malate + NAD <=> H+ + NADH + oxaloacetate | mitochondrion | 1.1.1.37 | YALI0D16753g or YALI0E14190g | 9175438
malate dehydrogenase, peroxisomal | (S)-malate + NAD <=> H+ + NADH + oxaloacetate | peroxisome | 1.1.1.37 | YALI0D16753g or YALI0E14190g | 9175438
aspartate transaminase | 2-oxoglutarate + L-aspartate <=> L-glutamate + oxaloacetate | peroxisome | 2.6.1.1 | YALI0B02178g or YALI0F29337g | 9288922
tyrosine transaminase | 3-(4-hydroxyphenyl)pyruvate + L-glutamate => 2-oxoglutarate + L-tyrosine | peroxisome | 2.6.1.1 | YALI0B02178g or YALI0F29337g | -
L-erythro-4-hydroxyglutamate:2-oxoglutarate aminotransferase | 2-oxoglutarate + erythro-4-hydroxy-L-glutamic acid => 4-hydroxy-2-oxoglutarate + L-glutamate | peroxisome | 2.6.1.1 | YALI0B02178g or YALI0F29337g | -
purine-nucleoside phosphorylase | nicotinamide ribose + phosphate => alpha-D-ribose 1-phosphate + H+ + nicotinamide | cytoplasm | 2.4.2.1, 2.4.2.28, 3.2.2.3 | YALI0F03597g and YALI0B13420g and YALI0F30129g | 17482543
O-succinylhomoserine lyase (elimination) | O-succinyl-L-homoserine => 2-oxobutanoate + ammonium + succinate | cytoplasm | 2.5.1.48 | YALI0C22088g or YALI0D17402g | -
L-Serine hydro-lyase | L-serine => H2O + dehydroalanine | cytoplasm | 4.3.1.17 | YALI0E10307g or YALI0B16214g | -

Genes: YALI0D16797g, YALI0A14498g, YALI0E08360g, YALI0E20977g, YALI0E28787g, YALI0F19910g, YALI0D01265g, YALI0B13420g, YALI0E12683g, YALI0F11759g, YALI0E20361g, YALI0D11704g, YALI0B02178g, YALI0F29337g, YALI0D13596g, YALI0D00605g, YALI0E09108g, YALI0F05874g, YALI0D17402g, YALI0D25168g, YALI0E30129g, YALI0C17831g, YALI0F25641g, YALI0D01089g, YALI0E00836g, YALI0E10307g, YALI0D16753g, YALI0E14190g, YALI0B14509g, YALI0F03597g, YALI0F30129g, YALI0E04763g, YALI0E33143g, YALI0C22088g, YALI0B16214g